Mada85 (Talon-Jost/SynCom): ergosterol biosynthesis II
Organism: an organism or community that the file does not name
4 reactions and 1 gene.

- H+ + O2 + NADH + Lathosterol -> 2 H2O + NAD + Provitamin D3 in the cytosol. 5alpha-cholest-7-en-3beta-ol, NADH:oxygen 5-oxidoreductase (EC 1.14.19.20, 1.14.21.6), encoded by gnl_DSMZ_unitig_0_quiver_consensus_1509648_1508572.
- H+ + O2 + NADPH + Lathosterol -> 2 H2O + NADP + Provitamin D3 in the cytosol. 5alpha-cholest-7-en-3beta-ol, NADPH:oxygen 5-oxidoreductase (EC 1.14.19.20, 1.14.21.6), encoded by gnl_DSMZ_unitig_0_quiver_consensus_1509648_1508572.
- NADP + Episterol <-> NADPH + 5,7,24(28)-Ergostatrienol in the cytosol. 5alpha-cholest-7-en-3beta-ol, NAD(P)H:oxygen 5-oxidoreductase (EC 1.14.19.20, 1.14.21.6), encoded by gnl_DSMZ_unitig_0_quiver_consensus_1509648_1508572.
- NADP + Episterol <-> H+ + NADPH + 5-Dehydroepisterol in the cytosol. 5alpha-cholest-7-en-3beta-ol, NAD(P)H:oxygen 5-oxidoreductase (EC 1.14.19.20, 1.14.21.6), encoded by gnl_DSMZ_unitig_0_quiver_consensus_1509648_1508572.